# Degradation of aromatic compounds - Ethanoligenens harbinense
KEGG pathway eha01220
Organism: Ethanoligenens harbinense (Prokaryotes > Bacteria > Clostridia > Ethanoligenens)
Genes are placed on KEGG's reference pathway by orthology. The organism may not use every step.
Class: Pathway map

Microorganisms are known to be capable of degrading diverse chemical substances including man-made chemicals in the environment that are mostly aromatic compounds. This diagram illustrates combination patterns of reaction modules for biodegradation of aromatic compounds, consisting of three main types of ring dihydroxylation modules, followed by meta- or ortho-cleavage modules, together with an optional preprocessing module for converting methyl group to carboxyl group on the aromatic ring.

## Reactions
  Acetaldehyde => Acetyl-CoA. Acetaldehyde + CoA + NAD+ <=> Acetyl-CoA + NADH + H+ (R00228, EC 1.2.1.10). Catalysed by acetaldehyde dehydrogenase / alcohol dehydrogenase: Ethha_1385.
  2-Carboxy-2,5-dihydro-5-oxofuran-2-acetate => 2-Oxo-2,3-dihydrofuran-5-acetate. 2-Carboxy-2,5-dihydro-5-oxofuran-2-acetate <=> 2-Oxo-2,3-dihydrofuran-5-acetate + CO2 (R03470, EC 4.1.1.44). Catalysed by 4-carboxymuconolactone decarboxylase: Ethha_1510.
  1-Hydroxymethylnaphthalene => 1-Naphthaldehyde. 1-Hydroxymethylnaphthalene + NAD+ <=> 1-Naphthaldehyde + NADH + H+ (R06917, EC 1.1.1.1). Catalysed by acetaldehyde dehydrogenase / alcohol dehydrogenase: Ethha_1385.
  (2-Naphthyl)methanol => 2-Naphthaldehyde. (2-Naphthyl)methanol + NAD+ <=> 2-Naphthaldehyde + NADH + H+ (R06927, EC 1.1.1.1). Catalysed by acetaldehyde dehydrogenase / alcohol dehydrogenase: Ethha_1385.
